Glycerophospholipid metabolism in an organism or community that the file does not name
Subsystem of gapfilled_cpd00034_c0 (C-CoMP-STC/GEM-mit1002), a genome-scale metabolic model of an organism or community that the file does not name. It holds 5 reactions and 3 genes.
The model file names no subsystems; reactions are grouped by the subsystem or pathway that their identifiers have in BiGG, VMH, KEGG or MetaCyc, so a group may be only a fragment of its pathway.

1. sn-Glycero-3-phosphocholine glycerophosphohydrolase, EC 3.1.4.2, 3.1.4.46
   H2O + Glycerophosphocholine => H+ + Glycerol-3-phosphate + Choline  (cytosol)
   Genes: 478

2. sn-Glycerol-3-phosphate:NADP+ 2-oxidoreductase, EC 1.1.1.94
   NADP + Glycerol-3-phosphate <=> NADPH + H+ + Glycerone-phosphate  (cytosol)
   Genes: 471

3. sn-Glycerol-3-phosphate:NAD+ 2-oxidoreductase, EC 1.1.1.8, 1.1.1.94
   NAD + Glycerol-3-phosphate <=> NADH + H+ + Glycerone-phosphate  (cytosol)
   Genes: 471

4. sn-Glycerol-3-phosphate:(acceptor) 2-oxidoreductase, EC 1.1.5.3, 1.1.99.5
   FAD + H+ + Glycerol-3-phosphate <=> Glycerone-phosphate + FADH2  (cytosol)
   Genes: 193

5. sn-Glycero-3-phosphoethanolamine glycerophosphohydrolase, EC 3.1.4.2, 3.1.4.46
   H2O + Glycerophosphoethanolamine => H+ + Glycerol-3-phosphate + Aminoethanol  (cytosol)
   Genes: 478

Genes: 471, 478, 193